Achromobacter xylosoxidans GCA_001299115.1 (cristalzucsd/Achromobacter_xylosoxidans): Lipopolysaccharide Biosynthesis / Recycling
Organism: Achromobacter xylosoxidans
41 reactions and 34 genes.
The model file names no subsystems; reactions are grouped by the subsystem or pathway that their identifiers have in BiGG, VMH, KEGG or MetaCyc, so a group may be only a fragment of its pathway.

1. 3-deoxy -D-manno-octulosonic -acid 8-phosphate synthase (KDOPS), EC 2.5.1.55
   Phosphoenolpyruvate + H2O + D-Arabinose 5-phosphate -> Phosphate + 3-Deoxy-D-manno-octulosonate 8-phosphate  (cytoplasm)
   Genes: G_CUI35793__46__1 [CUI35793.1]

2. 3-deoxy-manno-octulosonate-8-phosphatase (KDOPP), EC 3.1.3.45
   H2O + 3-Deoxy-D-manno-octulosonate 8-phosphate -> Phosphate + 3-Deoxy-D-manno-2-octulosonate  (cytoplasm)
   Genes: G_CUJ25145__46__1 [CUJ25145.1]

3. 3-deoxy-manno-octulosonate cytidylyltransferase (KDOCT2), EC 2.7.7.38
   CTP + 3-Deoxy-D-manno-2-octulosonate -> Diphosphate + CMP-3-deoxy-D-manno-octulosonate  (cytoplasm)
   Genes: G_CUI38682__46__1 [CUI38682.1]

4. 3-deoxy-D-manno-octulosonic acid transferase (MOAT2), EC 2.4.99.13
   CMP-3-deoxy-D-manno-octulosonate + KDO-lipid IV(A) -> H+ + CMP + KDO(2)-lipid IV(A)  (cytoplasm)
   Genes: G_CUJ27842__46__1 [CUJ27842.1]

5. Endotoxin Synthesis (lauroyl transferase) (EDTXS1), EC 2.3.1.241
   Dodecanoyl-ACP (n-C12:0ACP) + KDO(2)-lipid IV(A) -> KDO(2)-lipid IV(A) with laurate + Acyl carrier protein  (cytoplasm)
   Genes: G_CUJ27053__46__1 [CUJ27053.1] or G_CUJ27053__46__1 [CUJ27053.1]

6. UDP-N-acetylglucosamine acyltransferase (UAGAAT), EC 2.3.1.129
   UDP-N-acetyl-D-glucosamine + (R)-3-Hydroxytetradecanoyl-[acyl-carrier protein] <-> UDP-3-O-(3-hydroxytetradecanoyl)-N-acetylglucosamine + Acyl carrier protein  (cytoplasm)
   Genes: G_CUI78816__46__1 [CUI78816.1]

7. UDP-3-O-acetylglucosamine deacetylase (UHGADA), EC 3.5.1.108
   UDP-3-O-(3-hydroxytetradecanoyl)-N-acetylglucosamine + H2O -> Acetate + UDP-3-O-(3-hydroxytetradecanoyl)-D-glucosamine  (cytoplasm)
   Genes: G_CUJ68135__46__1 [CUJ68135.1]

8. UDP-3-O-(3-hydroxymyristoyl)glucosamine acyltransferase (U23GAAT), EC 2.3.1.191
   UDP-3-O-(3-hydroxytetradecanoyl)-D-glucosamine + (R)-3-Hydroxytetradecanoyl-[acyl-carrier protein] -> H+ + UDP-2,3-bis(3-hydroxytetradecanoyl)glucosamine + Acyl carrier protein  (cytoplasm)
   Genes: G_CUI78759__46__1 [CUI78759.1]

9. UDP-sugar hydrolase (USHD), EC 3.6.1.54
   UDP-2,3-bis(3-hydroxytetradecanoyl)glucosamine + H2O -> 2 H+ + UMP + 2,3-Bis(3-hydroxytetradecanoyl)-beta-D-glucosaminyl 1-phosphate  (cytoplasm)
   Genes: G_CUJ53011__46__1 [CUJ53011.1]

10. Lipid A disaccaride synthase (LPADSS), EC 2.4.1.182
   2,3-Bis(3-hydroxytetradecanoyl)-beta-D-glucosaminyl 1-phosphate + UDP-2,3-bis(3-hydroxytetradecanoyl)glucosamine -> H+ + Lipid A Disaccharide + UDP  (cytoplasm)
   Genes: G_CUI78849__46__1 [CUI78849.1]

11. Tetraacyldisaccharide 4'kinase (TDSK), EC 2.7.1.130
   ATP + Lipid A Disaccharide -> H+ + ADP + 2,3,2'3'-Tetrakis(beta-hydroxymyristoyl)-D-glucosaminyl-1,6-beta-D-glucosamine 1,4'-bisphosphate  (cytoplasm)
   Genes: G_CUI38594__46__1 [CUI38594.1]

12. 3-deoxy-D-manno-octulosonic acid transferase (MOAT), EC 2.4.99.12
   CMP-3-deoxy-D-manno-octulosonate + 2,3,2'3'-Tetrakis(beta-hydroxymyristoyl)-D-glucosaminyl-1,6-beta-D-glucosamine 1,4'-bisphosphate -> H+ + CMP + KDO-lipid IV(A)  (cytoplasm)
   Genes: G_CUJ27842__46__1 [CUJ27842.1]

13. Endotoxin Synthesis (myristoyl transferase) (EDTXS2), EC 2.3.1.243
   KDO(2)-lipid IV(A) with laurate + Myristoyl-ACP (n-C14:0ACP) -> KDO(2)-lipid (A) + Acyl carrier protein  (cytoplasm)
   Genes: G_CUJ27081__46__1 [CUJ27081.1]

14. Lipid A transport via ABC system (periplasm) (LIPAabcpp)
   KDO(2)-lipid (A) [cytoplasm] + ATP [cytoplasm] + H2O [cytoplasm] -> H+ [cytoplasm] + ADP [cytoplasm] + Phosphate [cytoplasm] + KDO(2)-lipid (A) [periplasm]
   Genes: G_CUJ19522__46__1 [CUJ19522.1]

15. Lipid A transport via ABC system (periplasm to extracellular) (LIPAabctex)
   KDO(2)-lipid (A) [periplasm] + ATP [cytoplasm] + H2O [cytoplasm] -> H+ [cytoplasm] + ADP [cytoplasm] + Phosphate [cytoplasm] + KDO(2)-lipid (A) [extracellular]
   Genes: (G_CUJ51327__46__1 [CUJ51327.1] or G_CUJ51327__46__1 [CUJ51327.1]) and G_CUJ25197__46__1 [CUJ25197.1] and G_CUJ25182__46__1 [CUJ25182.1] and G_CUJ09708__46__1 [CUJ09708.1] and G_CUJ73073__46__1 [CUJ73073.1] and G_CUJ25164__46__1 [CUJ25164.1] and G_CUJ67292__46__1 [CUJ67292.1]

16. Lipid A:hexadecanoate transferase (n-C16:0) (extracellular membrane) (LIPAHTex)
   H+ + KDO(2)-lipid (A) + Hexadecanoate (n-C16:0) -> Hepta-acylated KDO(2)-lipid (A) + H2O  (extracellular)
   Genes: G_CUJ67984__46__1 [CUJ67984.1]

17. Heptosyltransferase I (LPS core synthesis) (HEPT1), EC 2.4
   ADP-L-glycero-D-manno-heptose + KDO(2)-lipid (A) -> H+ + Heptosyl-kdo2-lipidA + ADP  (cytoplasm)
   Genes: G_CUJ27870__46__1 [CUJ27870.1]

18. Endotoxin Synthesis (palmitoleoyl ACP) (EDTXS3)
   Cis-hexadec-9-enoyl-[acyl-carrier protein] (n-C16:1) + KDO(2)-lipid IV(A) -> KDO(2)-lipid IV(A) with palmitoleoyl + Acyl carrier protein  (cytoplasm)
   Genes: G_CUJ27081__46__1 [CUJ27081.1]

19. Endotoxin Synthesis (myristoyl transferase) (EDTXS4)
   KDO(2)-lipid IV(A) with palmitoleoyl + Myristoyl-ACP (n-C14:0ACP) -> Cold adapted KDO(2)-lipid (A) + Acyl carrier protein  (cytoplasm)
   Genes: G_CUJ27081__46__1 [CUJ27081.1]

20. Lipid (cold) A transport via ABC system (periplasm) (LIPACabcpp)
   ATP [cytoplasm] + H2O [cytoplasm] + Cold adapted KDO(2)-lipid (A) [cytoplasm] -> H+ [cytoplasm] + Cold adapted KDO(2)-lipid (A) [periplasm] + ADP [cytoplasm] + Phosphate [cytoplasm]
   Genes: G_CUJ19522__46__1 [CUJ19522.1]

21. Cold lipid A transport via ABC system (periplasm to extracellular) (CLIPAabctex)
   Cold adapted KDO(2)-lipid (A) [periplasm] + ATP [cytoplasm] + H2O [cytoplasm] -> H+ [cytoplasm] + ADP [cytoplasm] + Cold adapted KDO(2)-lipid (A) [extracellular] + Phosphate [cytoplasm]
   Genes: G_CUJ25197__46__1 [CUJ25197.1]

22. Glucosyltransferase I (LPS core synthesis) (GLCTR1)
   Inner core oligosaccharide lipid A (E coli) + UDPglucose -> H+ + Glucosyl-inner core oligosaccharide lipid A + UDP  (cytoplasm)
   Genes: G_CUJ19310__46__1 [CUJ19310.1]

23. Glucosyltransferase III (LPS core synthesis) (GLCTR3)
   Glucosyl-galactosyl-glucosyl-inner core oligosaccharide lipid A + UDPglucose -> H+ + Glucosyl-glucosyl-galactosyl-glucosyl-inner core oligosaccharide lipid A + UDP  (cytoplasm)
   Genes: G_CUJ19356__46__1 [CUJ19356.1]

24. Heptosyltransferase IV (LPS core synthesis) (HEPT4), EC 2.4.1.56
   ADP-L-glycero-D-manno-heptose + Glucosyl-glucosyl-galactosyl-glucosyl-inner core oligosaccharide lipid A -> H+ + ADP + Core oligosaccharide lipid A  (cytoplasm)
   Genes: G_CUJ21524__46__1 [CUJ21524.1]

25. Core oligosaccharide lipid A transport via ABC system (periplasm) (COLIPAabcpp)
   ATP [cytoplasm] + H2O [cytoplasm] + Core oligosaccharide lipid A [cytoplasm] -> H+ [cytoplasm] + ADP [cytoplasm] + Phosphate [cytoplasm] + Core oligosaccharide lipid A [periplasm]
   Genes: G_CUJ19522__46__1 [CUJ19522.1]

26. Core oligosaccharide lipid A transport via ABC system (periplasm to extracellular) (COLIPAabctex)
   ATP [cytoplasm] + Core oligosaccharide lipid A [periplasm] + H2O [cytoplasm] -> H+ [cytoplasm] + ADP [cytoplasm] + Phosphate [cytoplasm] + Core oligosaccharide lipid A [extracellular]
   Genes: (G_CUJ51327__46__1 [CUJ51327.1] or G_CUJ51327__46__1 [CUJ51327.1]) and G_CUJ25197__46__1 [CUJ25197.1] and G_CUJ25182__46__1 [CUJ25182.1] and G_CUJ09708__46__1 [CUJ09708.1] and G_CUJ73073__46__1 [CUJ73073.1] and G_CUJ25164__46__1 [CUJ25164.1] and G_CUJ67292__46__1 [CUJ67292.1]

27. Core oligosaccharide lipid A:hexadecanoate transferase (n-C16:0) (extracellular membrane) (LIPAHT2ex)
   H+ + Core oligosaccharide lipid A + Hexadecanoate (n-C16:0) -> Hepta-acylated core oligosaccharide lipid A (E. coli) + H2O  (extracellular)
   Genes: G_CUJ67984__46__1 [CUJ67984.1]

28. Enterobacterial common antigen transferase (flippase, cytoplasm to periplasm) (ECAtpp)
   Undecaprenyl-diphospho N-acetylglucosamine-N-acetylmannosaminuronate-N-acetamido-4,6-dideoxy-D-galactose [cytoplasm] -> Undecaprenyl-diphospho N-acetylglucosamine-N-acetylmannosaminuronate-N-acetamido-4,6-dideoxy-D-galactose [periplasm]
   Genes: G_CUJ26781__46__1 [CUJ26781.1]

29. KDO(2)-lipid IV A transport via ABC system (periplasm to extracellular) (K2L4Aabctex)
   ATP [cytoplasm] + KDO(2)-lipid IV(A) [periplasm] + H2O [cytoplasm] -> H+ [cytoplasm] + ADP [cytoplasm] + Phosphate [cytoplasm] + KDO(2)-lipid IV(A) [extracellular]
   Genes: G_CUJ25197__46__1 [CUJ25197.1]

30. Arabinose modified core oligosaccharide lipid A transport via ABC system (periplasm to extracellular) (ACOLIPAabctex)
   ATP [cytoplasm] + 4-Amino-4-deoxy-L-arabinose modified core oligosaccharide lipid A [periplasm] + H2O [cytoplasm] -> H+ [cytoplasm] + ADP [cytoplasm] + Phosphate [cytoplasm] + 4-Amino-4-deoxy-L-arabinose modified core oligosaccharide lipid A [extracellular]
   Genes: G_CUJ25197__46__1 [CUJ25197.1]

31. Enterobacterial common antigen (x4) core oligosaccharide lipid A transport via ABC system (periplasm to extracellular) (ECA4COLIPAabctex)
   ATP [cytoplasm] + (enterobacterial common antigen)x4 core oligosaccharide lipid A [periplasm] + H2O [cytoplasm] -> H+ [cytoplasm] + ADP [cytoplasm] + Phosphate [cytoplasm] + (enterobacterial common antigen)x4 core oligosaccharide lipid A [extracellular]
   Genes: G_CUJ14779__46__1 [CUJ14779.1]

32. Core oligosaccharide lipid A diphosphate transport via ABC system (periplasm to extracellular) (COLIPAPabctex)
   Core oligosaccharide lipid A diphosphate [periplasm] + ATP [cytoplasm] + H2O [cytoplasm] -> H+ [cytoplasm] + ADP [cytoplasm] + Phosphate [cytoplasm] + Core oligosaccharide lipid A diphosphate [extracellular]
   Genes: G_CUJ25197__46__1 [CUJ25197.1]

33. Sedoheptulose 7-phosphate isomerase (S7PI), EC 5.3.1.28
   Sedoheptulose 7-phosphate -> D-Glycero-D-manno-heptose 7-phosphate  (cytoplasm)
   Genes: G_CUJ25460__46__1 [CUJ25460.1]

34. D-glycero-D-manno-heptose 7-phosphate kinase (GMHEPK)
   ATP + D-Glycero-D-manno-heptose 7-phosphate -> H+ + ADP + D-Glycero-D-manno-heptose 1,7-bisphosphate  (cytoplasm)
   Genes: G_CUJ06327__46__1 [CUJ06327.1]

35. D-glycero-D-manno-heptose 1,7-bisphosphate phosphatase (GMHEPPA)
   H2O + D-Glycero-D-manno-heptose 1,7-bisphosphate -> Phosphate + D-Glycero-D-manno-heptose 1-phosphate  (cytoplasm)
   Genes: G_CUJ67140__46__1 [CUJ67140.1]

36. D-glycero-D-manno-hepose 1-phosphate adenyltransferase (GMHEPAT), EC 2.7.7.70
   H+ + ATP + D-Glycero-D-manno-heptose 1-phosphate -> Diphosphate + ADP-D-glycero-D-manno-heptose  (cytoplasm)
   Genes: G_CUJ49004__46__1 [CUJ49004.1] or G_CUJ06327__46__1 [CUJ06327.1]

37. ADP-D-glycero-D-manno-heptose epimerase (AGMHE), EC 5.1.3.20
   ADP-D-glycero-D-manno-heptose -> ADP-L-glycero-D-manno-heptose  (cytoplasm)
   Genes: G_CUJ06295__46__1 [CUJ06295.1]

38. Heptosyltransferase III (LPS core synthesis) (HEPT3)
   ADP-L-glycero-D-manno-heptose + Phospho-heptosyl-heptosyl-kdo2-lipidA -> Heptosyl-phospho-heptosyl-heptosyl-kdo2-lipidA + H+ + ADP  (cytoplasm)
   Genes: G_CUJ27870__46__1 [CUJ27870.1]

39. Phosphoethanolamine lipid A transport via ABC system (periplasm to extracellular) (ENLIPAabctex)
   ATP [cytoplasm] + Phosphoethanolamine KDO(2)-lipid (A) [periplasm] + H2O [cytoplasm] -> H+ [cytoplasm] + ADP [cytoplasm] + Phosphate [cytoplasm] + Phosphoethanolamine KDO(2)-lipid (A) [extracellular]
   Genes: G_CUJ69280__46__1 [CUJ69280.1]

40. O16 antigen (x4) core oligosaccharide lipid A transport via ABC system (periplasm to extracellular) (O16A4COLIPAabctex)
   ATP [cytoplasm] + H2O [cytoplasm] + (O16 antigen)x4 core oligosaccharide lipid A [periplasm] -> H+ [cytoplasm] + (O16 antigen)x4 core oligosaccharide lipid A [extracellular] + ADP [cytoplasm] + Phosphate [cytoplasm]
   Genes: (G_CUJ51327__46__1 [CUJ51327.1] or G_CUJ51327__46__1 [CUJ51327.1]) and G_CUJ25197__46__1 [CUJ25197.1] and G_CUJ25182__46__1 [CUJ25182.1] and G_CUJ09708__46__1 [CUJ09708.1] and G_CUJ73073__46__1 [CUJ73073.1] and G_CUJ25164__46__1 [CUJ25164.1] and G_CUJ67292__46__1 [CUJ67292.1]

41. Undecaprenyl phosphate-L-Ara4FN transferase (UPLA4FNT)
   Uridine 5''-diphospho-{beta}-4-deoxy-4-formamido-L-arabinose + Undecaprenyl phosphate -> Undecaprenyl phosphate-4-amino-4-formyl-L-arabinose + UDP  (cytoplasm)
   Genes: G_CUJ60919__46__1 [CUJ60919.1]